pyruvate fermentation to isobutanol (engineered) in an organism or community that the file does not name
Subsystem of miBC2022_Anaerocaecibacter_muris_CLA_AA_M11-draft (thh32/MiMiC2), a genome-scale metabolic model of an organism or community that the file does not name. It holds 19 reactions and 5 genes.

- H+ + NADH + Propanal <-> NAD + Optal in the cytosol. Propane-1,3-diol:NAD+ 1-oxidoreductase (EC 1.1.1.202), encoded by NODE_8_length_73368_cov_449.581640_65872_64730 or NODE_9_length_69915_cov_456.240528_41235_38671. KEGG R02377; MetaNetX MNXR95727.
- NADP + (2R)-2,3-dihydroxy-3-methylbutanoate <-> H+ + NADPH + (2S)-2-hydroxy-2-methyl-3-oxobutanoate in the cytosol. (R)-2,3-Dihydroxy-3-methylbutanoate:NADP+ oxidoreductase (isomerizing) (EC 1.1.1.86, 1.1.1.89), encoded by NODE_6_length_149507_cov_461.764699_130256_131236.
- TPP + (2S)-2-hydroxy-2-methyl-3-oxobutanoate <-> Pyruvate + 2-Hydroxyethyl-ThPP in the cytosol. (S)-2-Acetolactate pyruvate-lyase (carboxylating) (EC 2.2.1.6, 4.1.3.18), encoded by NODE_2_length_399085_cov_448.486211_99042_97408.
- 2 Pyruvate + H+ -> CO2 + ALCTT in the cytosol. pyruvate:pyruvate acetaldehydetransferase (decarboxylating) (EC 2.2.1.6, 4.1.3.18), encoded by NODE_2_length_399085_cov_448.486211_99042_97408. KEGG R00006; MetaNetX MNXR106335.
- ALCTT + TPP <-> Pyruvate + 2-Hydroxyethyl-ThPP in the cytosol. 2-Acetolactate pyruvate-lyase (carboxylating) (EC 2.2.1.6, 4.1.3.18), encoded by NODE_2_length_399085_cov_448.486211_99042_97408. KEGG R03050; MetaNetX MNXR107912.
- Pyruvate + H+ + TPP -> CO2 + 2-Hydroxyethyl-ThPP in the cytosol. pyruvate:thiamin diphosphate acetaldehydetransferase (decarboxylating) (EC 2.2.1.6, 4.1.3.18), encoded by NODE_2_length_399085_cov_448.486211_99042_97408. KEGG R00014; MetaNetX MNXR102428.
- 2-Hydroxyethyl-ThPP + 2-Oxobutyrate <-> TPP + 2-Aceto-2-hydroxybutanoate in the cytosol. (S)-2-Aceto-2-hydroxybutanoate pyruvate-lyase (carboxylating) (EC 2.2.1.6, 4.1.3.18), encoded by NODE_2_length_399085_cov_448.486211_99042_97408.
- 2-Aceto-2-hydroxybutanoate <-> (R)-3-Hydroxy-3-methyl-2-oxopentanoate in the cytosol. (S)-2-Aceto-2-hydroxybutanoate:NADP+ oxidoreductase (isomerizing) (EC 1.1.1.86, 1.1.1.89), encoded by NODE_6_length_149507_cov_461.764699_130256_131236.
- NADP + 2,3-Dihydroxy-3-methylvalerate <-> H+ + NADPH + (R)-3-Hydroxy-3-methyl-2-oxopentanoate in the cytosol. (R)-2,3-Dihydroxy-3-methylpentanoate:NADP+ oxidoreductase (isomerizing) (EC 1.1.1.86, 1.1.1.89), encoded by NODE_6_length_149507_cov_461.764699_130256_131236.
- H+ + NADPH + 2-Aceto-2-hydroxybutanoate <-> NADP + 2,3-Dihydroxy-3-methylvalerate in the cytosol. ketol-acid reductoisomerase (2-Acetolactate) (EC 1.1.1.86, 1.1.1.89), encoded by NODE_6_length_149507_cov_461.764699_130256_131236.
- 2,3-Dihydroxy-3-methylvalerate -> H2O + 3MOP in the cytosol. (R)-2,3-Dihydroxy-3-methylpentanoate hydro-lyase (EC 4.2.1.9), encoded by NODE_2_length_399085_cov_448.486211_93904_92285.
- 2,3-Dihydroxy-3-methylvalerate -> H2O + (R)-2-Oxo-3-methylpentanoate in the cytosol. dihydroxy-acid dehydratase (2,3-dihydroxy-3-methylpentanoate) (EC 4.2.1.9), encoded by NODE_2_length_399085_cov_448.486211_93904_92285.
- Pyruvate + H+ + 2-Oxobutyrate -> CO2 + 2-Aceto-2-hydroxybutanoate in the cytosol. pyruvate:2-oxobutanoate acetaldehydetransferase (decarboxylating) (EC 2.2.1.6, 4.1.3.18), encoded by NODE_2_length_399085_cov_448.486211_99042_97408.
- 2 Pyruvate + H+ -> CO2 + (2S)-2-hydroxy-2-methyl-3-oxobutanoate in the cytosol. pyruvate:pyruvate acetaldehydetransferase (decarboxylating) (EC 2.2.1.6, 4.1.3.18), encoded by NODE_2_length_399085_cov_448.486211_99042_97408.
- (2S)-2-hydroxy-2-methyl-3-oxobutanoate <-> 2-Oxo-3-hydroxyisovalerate in the cytosol. (S)-2-Acetolactate methylmutase (EC 1.1.1.86, 1.1.1.89), encoded by NODE_6_length_149507_cov_461.764699_130256_131236.
- NADP + 2,3-Dihydroxy-isovalerate <-> H+ + NADPH + 2-Oxo-3-hydroxyisovalerate in the cytosol. (R)-2,3-Dihydroxy-3-methylbutanoate:NADP+ oxidoreductase (isomerizing) (EC 1.1.1.86, 1.1.1.89), encoded by NODE_6_length_149507_cov_461.764699_130256_131236.
- ALCTT + H+ + NADPH -> NADP + 2,3-Dihydroxy-isovalerate in the cytosol. 2,3-Dihydroxy-3-methylbutanoate:NADP+ oxidoreductase (isomerizing) (EC 1.1.1.86, 1.1.1.89), encoded by NODE_6_length_149507_cov_461.764699_130256_131236. KEGG R03051; MetaNetX MNXR107913.
- 2,3-Dihydroxy-isovalerate -> H2O + 3-Methyl-2-oxobutanoate in the cytosol. 2,3-Dihydroxy-3-methylbutanoate hydro-lyase (EC 4.2.1.9), encoded by NODE_2_length_399085_cov_448.486211_93904_92285. KEGG R01209; MetaNetX MNXR106867.
- (2R)-2,3-dihydroxy-3-methylbutanoate -> H2O + 3-Methyl-2-oxobutanoate in the cytosol. (R)-2,3-Dihydroxy-3-methylbutanoate hydro-lyase (EC 4.2.1.9), encoded by NODE_2_length_399085_cov_448.486211_93904_92285.

Genes: NODE_2_length_399085_cov_448.486211_99042_97408, NODE_2_length_399085_cov_448.486211_93904_92285, NODE_8_length_73368_cov_449.581640_65872_64730, NODE_9_length_69915_cov_456.240528_41235_38671, NODE_6_length_149507_cov_461.764699_130256_131236